One subsystem of SRR9220250.asm1 (Gibbons-Lab/2021_microbiome_course_data), a genome-scale metabolic model of an organism or community that the file does not name: 76 reactions and 1 gene.
The model file names no subsystems; reactions are grouped by the subsystem or pathway that their identifiers have in BiGG, VMH, KEGG or MetaCyc, so a group may be only a fragment of its pathway.

- 4-Aminobutanoate [extracellular space] <=> 4-Aminobutanoate [periplasm]. 4-aminobutyrate transport via diffusion (extracellular to periplasm), no gene assigned.
- N-Acetyl-D-glucosamine [extracellular space] <=> N-Acetyl-D-glucosamine [periplasm]. N-Acetyl-D-glucosamine transport via diffusion (extracellular to periplasm), no gene assigned.
- Adenine [extracellular space] <=> Adenine [periplasm]. Adenine transport via diffusion (extracellular to periplasm), no gene assigned.
- 2-Aminoethylphosphonate [extracellular space] <=> 2-Aminoethylphosphonate [periplasm]. AEP transport via diffusion extracellular to periplasm, no gene assigned.
- L-Alanine [extracellular space] <=> L-Alanine [periplasm]. L-alanine transport via diffusion (extracellular to periplasm), no gene assigned.
- N-Acetyl-D-glucosamine(anhydrous)N-Acetylmuramic acid [extracellular space] <=> N-Acetyl-D-glucosamine(anhydrous)N-Acetylmuramic acid [periplasm]. GlcNAc-anhMurNAc transport via diffusion (extracellular to periplasm), no gene assigned.
- Arbutin [extracellular space] => Arbutin [periplasm]. Arbutin transport via diffusion (extracellular to periplasm), no gene assigned.
- L-Arabinose [extracellular space] <=> L-Arabinose [periplasm]. L-arabinose transport via diffusion (extracellular to periplasm), no gene assigned.
- L-Arginine [extracellular space] <=> L-Arginine [periplasm]. L-arginine transport via diffusion (extracellular to periplasm), no gene assigned.
- Arsenite [extracellular space] <=> Arsenite [periplasm]. Arsenite transport via diffusion (extracellular to periplasm), no gene assigned.
- Beta-Alanine [extracellular space] <=> Beta-Alanine [periplasm]. Beta-alanine transport via diffusion (extracellular to periplasm), no gene assigned.
- Cadmium [extracellular space] <=> Cadmium [periplasm]. Cadmium (Cd+2) transport via diffusion (extracellular to periplasm), no gene assigned.
- Choline [extracellular space] <=> Choline [periplasm]. Choline transport via diffusion (extracellular to periplasm), no gene assigned.
- N,N'-diacetylchitobiose [extracellular space] <=> N,N'-diacetylchitobiose [periplasm]. Chitobiose transport via diffusion (extracellular to periplasm), no gene assigned.
- Citrate [extracellular space] <=> Citrate [periplasm]. Citrate transport via diffusion (extracellular to periplasm), no gene assigned.
- Cellobiose [extracellular space] <=> Cellobiose [periplasm]. Cellobiose transport transport via diffusion extracellular to periplasm, no gene assigned.
- Chloride [extracellular space] <=> Chloride [periplasm]. Chloride (Cl-1) transport via diffusion (extracellular to periplasm), no gene assigned.
- Chloramphenicol [extracellular space] <=> Chloramphenicol [periplasm]. Chloramphenicol transport via diffusion (extracellular to periplasm), no gene assigned.
- CO2 [extracellular space] <=> CO2 [periplasm]. CO2 transport via diffusion (extracellular to periplasm), spontaneous (no gene).
- L-Carnitine [extracellular space] <=> L-Carnitine [periplasm]. L-carnitine transport via diffusion (extracellular to periplasm), no gene assigned.
- Decanoate (n-C10:0) [extracellular space] <=> Decanoate (n-C10:0) [periplasm]. Decanoate transport via diffusion (extracellular to periplasm), no gene assigned.
- D-Serine [extracellular space] <=> D-Serine [periplasm]. D-serine transport via diffusion (extracellular to periplasm), no gene assigned.
- Ethanolamine [extracellular space] <=> Ethanolamine [periplasm]. Ethanolamine transport via diffusion (extracellular), no gene assigned.
- Fe2+ [extracellular space] <=> Fe2+ [periplasm]. Iron (II) transport via diffusion (extracellular to periplasm), no gene assigned.
- Iron (Fe3+) [extracellular space] <=> Iron (Fe3+) [periplasm]. Iron (III) transport via diffusion (extracellular to periplasm), no gene assigned.
- Sn-Glycero-3-phosphocholine [extracellular space] <=> Sn-Glycero-3-phosphocholine [periplasm]. Glycero-3-phosphocholine transport via diffusion (extracellular to periplasm), no gene assigned.
- Sn-Glycero-3-phosphoethanolamine [extracellular space] <=> Sn-Glycero-3-phosphoethanolamine [periplasm]. Glycero-3-phosphoethanolamine transport via diffusion (extracellular to periplasm), no gene assigned.
- Sn-Glycero-3-phospho-1-inositol [extracellular space] <=> Sn-Glycero-3-phospho-1-inositol [periplasm]. Glycero-3-phospho-1-inositol transport via diffusion (extracellular to periplasm), no gene assigned.
- Glycerophosphoserine [extracellular space] <=> Glycerophosphoserine [periplasm]. Glycerophosphserine transport via diffusion (extracellular to periplasm), no gene assigned.
- D-Galactose [extracellular space] <=> D-Galactose [periplasm]. D-galactose transport via diffusion (extracellular to periplasm), no gene assigned.
- L-Glutamine [extracellular space] <=> L-Glutamine [periplasm]. L-glutamine transport via diffusion (extracellular to periplasm), no gene assigned.
- Glycine betaine [extracellular space] <=> Glycine betaine [periplasm]. Glycine betaine transport via diffusion (extracellular to periplasm), no gene assigned.
- H2O [extracellular space] <=> H2O [periplasm]. H2O transport via diffusion (extracellular to periplasm), spontaneous (no gene).
- L-Histidine [extracellular space] <=> L-Histidine [periplasm]. L-histidine transport via diffusion (extracellular to periplasm), no gene assigned.
- L-Homoserine [extracellular space] <=> L-Homoserine [periplasm]. L-homoserine transport via diffusion (extracellular to periplasm), no gene assigned.
- Hexanoate (n-C6:0) [extracellular space] <=> Hexanoate (n-C6:0) [periplasm]. Hexanoate transport via diffusion (extracellular to periplasm), no gene assigned.
- Isocitrate [extracellular space] <=> Isocitrate [periplasm]. Citrate transport via diffusion extracellular to periplasm, no gene assigned.
- L-alanine-L-glutamate [extracellular space] <=> L-alanine-L-glutamate [periplasm]. L-alanyl-L-glutamate transport via diffusion (extracellular to periplasm), no gene assigned.
- Lactose [extracellular space] <=> Lactose [periplasm]. Lactose transport via diffusion (extracellular to periplasm), no gene assigned.
- L-Lysine [extracellular space] <=> L-Lysine [periplasm]. L-lysine transport via diffusion (extracellular to periplasm), no gene assigned.
- D-Mannose [extracellular space] <=> D-Mannose [periplasm]. D-mannose transport via diffusion (extracellular to periplasm), no gene assigned.
- Methanol [extracellular space] <=> Methanol [periplasm]. Methanol transport via diffusion (extracellular to periplasm), spontaneous (no gene).
- D-Methionine [extracellular space] <=> D-Methionine [periplasm]. D-methionine transport via diffusion (extracellular to periplasm), no gene assigned.
- Magnesium [extracellular space] <=> Magnesium [periplasm]. Magnesium (Mg+2) transport via diffusion (extracellular to periplasm), no gene assigned.
- S-Methyl-L-methionine [extracellular space] <=> S-Methyl-L-methionine [periplasm]. S-methyl-L-methionine transport via diffusion (extracellular to periplasm), no gene assigned.
- Ammonium [extracellular space] <=> Ammonium [periplasm]. Ammonia transport via diffusion (extracellular to periplasm), spontaneous (no gene).
- Nickel [extracellular space] <=> Nickel [periplasm]. Nickel transport via diffusion (extracellular to periplasm), no gene assigned.
- Nitrite [extracellular space] <=> Nitrite [periplasm]. Nitrite transport via diffusion (extracellular to periplasm), no gene assigned.
- Nitrate [extracellular space] <=> Nitrate [periplasm]. Nitrate transport via diffusion (extracellular to periplasm), no gene assigned.
- O2 [extracellular space] <=> O2 [periplasm]. Oxygen transport via diffusion (extracellular to periplasm), spontaneous (no gene).
- Octanoate (n-C8:0) [extracellular space] <=> Octanoate (n-C8:0) [periplasm]. Octanoate transport via diffusion (extracellular to periplasm), no gene assigned.
- Ornithine [extracellular space] <=> Ornithine [periplasm]. Ornithine transport via diffusion (extracellular to periplasm), no gene assigned.
- Phenylacetaldehyde [extracellular space] <=> Phenylacetaldehyde [periplasm]. Phenethylacetaldehyde transport via diffusion (extracellular to periplasm), no gene assigned.
- Phenethylamine [extracellular space] <=> Phenethylamine [periplasm]. Phenethylamine transport via diffusion (extracellular to periplasm), no gene assigned.
- L-Phenylalanine [extracellular space] <=> L-Phenylalanine [periplasm]. L-phenylalanine transport via diffusion (extracellular to periplasm), no gene assigned.
- Propionate (n-C3:0) [extracellular space] <=> Propionate (n-C3:0) [periplasm]. Propionate transport via diffusion, no gene assigned.
- L-Proline [extracellular space] <=> L-Proline [periplasm]. L-proline transport via diffusion (extracellular to periplasm), no gene assigned.
- Putrescine [extracellular space] <=> Putrescine [periplasm]. Putrescine transport via diffusion (extracellular to periplasm), no gene assigned.
- Raffinose [extracellular space] <=> Raffinose [periplasm]. Raffinose transport transport via diffusion extracellular to periplasm, no gene assigned.
- D-Ribose [extracellular space] <=> D-Ribose [periplasm]. Ribose transport via diffusion (extracellular to periplasm), no gene assigned.
- Selenate [extracellular space] <=> Selenate [periplasm]. Selenate transport via diffusion (extracellular to periplasm), no gene assigned.
- L-Serine [extracellular space] <=> L-Serine [periplasm]. L-serine transport via diffusion (extracellular to periplasm), no gene assigned.
- Shikimate [extracellular space] <=> Shikimate [periplasm]. Shikimate transport via diffusion (extracellular to periplasm), no gene assigned.
- Selenite [extracellular space] <=> Selenite [periplasm]. Selenite transport via diffusion (extracellular to periplasm), no gene assigned.
- Sulfite [extracellular space] <=> Sulfite [periplasm]. Sulfite transport via diffusion (extracellular to periplasm), no gene assigned.
- Sulfate [extracellular space] <=> Sulfate [periplasm]. Sulfate transport via diffusion (extracellular to periplasm), no gene assigned.
- Sucrose [extracellular space] <=> Sucrose [periplasm]. Sucrose transport transport via diffusion (extracellular to periplasm), no gene assigned.
- Sucrose [periplasm] => Sucrose [cytosol]. Sucrose transport via permease, encoded by k141_73_24.
- Tetrathionate [extracellular space] <=> Tetrathionate [periplasm]. Tetrathionate transport via diffusion extracellular to periplasm, no gene assigned.
- Trehalose [extracellular space] <=> Trehalose [periplasm]. Trehalose transport via diffusion (extracellular to periplasm), no gene assigned.
- L-Tryptophan [extracellular space] <=> L-Tryptophan [periplasm]. L-tryptophan transport via diffusion (extracellular to periplasm), no gene assigned.
- L-Tyrosine [extracellular space] <=> L-Tyrosine [periplasm]. L-tyrosine transport via diffusion (extracellular to periplasm), no gene assigned.
- Urate [extracellular space] <=> Urate [periplasm]. Uric acid transport, no gene assigned.
- Uracil [extracellular space] <=> Uracil [periplasm]. Uracil transport via diffusion (extracellular to periplasm), no gene assigned.
- Xanthine [extracellular space] <=> Xanthine [periplasm]. Xanthine transport via diffusion (extracellular to periplasm), no gene assigned.
- D-Xylose [extracellular space] <=> D-Xylose [periplasm]. D-xylose transport via diffusion (extracellular to periplasm), no gene assigned.

Subsystem: Transport, Outer Membrane Porin